GCF_009874155.1 (pascalaldo/bigg_models_data): Carbohydrate Metabolism
Organism: an organism or community that the file does not name
9 reactions and 9 genes.
The model file names no subsystems; reactions are grouped by the subsystem or pathway that their identifiers have in BiGG, VMH, KEGG or MetaCyc, so a group may be only a fragment of its pathway.

- H2O + Lactose-6-phosphate ⇌ D-Galactose 6-phosphate + Beta-D-Glucose in the cytosol. 6-phospho-beta-galactosidase, encoded by CLOINNGCF_009874155_13935.
- Arbutin 6-phosphate + H2O → Beta D glucose 6 phosphate + Hydroquinone in the cytosol. Arbutin 6-phosphate glucohydrolase, encoded by CLOINNGCF_009874155_13405.
- D-Fructose 6-phosphate → Arabino-3-hexulose-6-P in the cytosol. Arabino-3-hexulose-6-P Isomerase, encoded by CLOINNGCF_009874155_12035.
- Arabino-3-hexulose-6-P → Formaldehyde + D-Ribulose 5-phosphate in the cytosol. Ribulose-5-P Synthetase, encoded by CLOINNGCF_009874155_17685.
- N-Acetyl-D-mannosamine + ATP → N-Acetyl-D-mannosamine 6-phosphate + ADP + H+ in the cytosol. N-acetyl-D-mannosamine kinase, encoded by CLOINNGCF_009874155_20640.
- ATP + D-Gluconate → 6-Phospho-D-gluconate + ADP + H+ in the cytosol. Gluconokinase, no gene assigned.
- Alpha D-glucose ⇌ D-Glucose in the cytosol. Aldose 1-epimerase (EC 5.1.3.3), encoded by CLOINNGCF_009874155_10665.
- 2-Phosphoglycolate + H2O → Glycolate + Phosphate in the cytosol. Phosphoglycolate phosphatase, encoded by CLOINNGCF_009874155_03760 or CLOINNGCF_009874155_20430.
- ATP + D-Ribose → ADP + Alpha-D-Ribose 5-phosphate + H+ in the cytosol. Ribokinase reversible, encoded by CLOINNGCF_009874155_01020.

Genes: CLOINNGCF_009874155_13935, CLOINNGCF_009874155_13405, CLOINNGCF_009874155_12035, CLOINNGCF_009874155_20640, CLOINNGCF_009874155_10665, CLOINNGCF_009874155_03760, CLOINNGCF_009874155_20430, CLOINNGCF_009874155_01020, CLOINNGCF_009874155_17685